One subsystem of Path2Models BMID000000141924, a genome-scale metabolic model of Salmonella paratyphi C (strain RKS4594): 48 reactions and 79 genes.
The model assigns no subsystems; reactions are grouped by the KEGG pathway of their KEGG reaction, so a group may be only a fragment of its pathway. Arrows are two-way because the pipeline did not curate directions.

reaction | equation | compartment | EC | gene rule | PMID
GDP-L-fucose:NADP+ 4-oxidoreductase (3,5-epimerizing) | H(+) + GDP-4-dehydro-6-deoxy-alpha-D-mannose(2-) + NADPH <=> GDP-beta-L-fucose(2-) + NADP(+) | intracellular | 1.1.1.271 | SPC_1613 | -
UDP-N-acetylmuramate:NADP+ oxidoreductase | H(+) + UDP-N-acetyl-3-O-(1-carboxylatovinyl)-alpha-D-glucosamine + NADPH <=> NADP(+) + UDP-N-acetyl-alpha-D-muramate | intracellular | 1.1.1.158 | SPC_3974 or MetaCyc_GH9O_5114_MONOMER | -
UDP-N-acetylmuramate:NADP+ oxidoreductase | H(+) + NADH(2-) + UDP-N-acetyl-3-O-(1-carboxylatovinyl)-alpha-D-glucosamine <=> UDP-N-acetyl-alpha-D-muramate + NAD(+) | intracellular | 1.1.1.158 | SPC_3974 | -
UDP-glucose:NAD+ 6-oxidoreductase | H2O + UDP-D-glucose(2-) + 2 NAD(+) <=> 3 H(+) + 2 NADH(2-) + UDP-alpha-D-glucuronate(3-) | intracellular | 1.1.1.22 | SPC_1632 | -
UDP-N-acetyl-D-mannosamine:NAD+ 1-oxidoreductase | H2O + 2 NAD(+) + UDP-N-acetyl-alpha-D-mannosamine <=> 3 H(+) + 2 NADH(2-) + UDP-N-acetyl-alpha-D-mannosaminouronate | intracellular | 1.1.1.336 | SPC_4035 | -
R06894 | H2O + 2 NAD(+) + UDP-N-acetyl-alpha-D-galactosamine <=> 2 H(+) + H(+) + 2 NADH(2-) + UDP-N-2-acetamido-2-deoxy-alpha-D-glucuronate | intracellular | 1.1.1.- | SPC_4466 | -
R07658 | NAD(+) + UDP-alpha-D-glucuronate(3-) <=> NADH(2-) + CO(2) + UDP-beta-L-threo-pentopyranos-4-ulose(2-) | intracellular | 1.1.1.305 | SPC_1412 or MetaCyc_GH9O_680_MONOMER | -
R07659 | UDP-4-amino-4-deoxy-beta-L-arabinose + 2-oxoglutarate <=> UDP-beta-L-threo-pentopyranos-4-ulose(2-) + L-glutamate | intracellular | 2.6.1.87 | SPC_1414 or MetaCyc_GH9O_682_MONOMER | -
L-glutamine:D-fructose-6-phosphate isomerase (deaminating) | L-glutamine zwitterion + beta-D-fructofuranose 6-phosphate(2-) <=> 2-ammonio-2-deoxy-D-glucopyranose 6-phosphate(1-) + L-glutamate | intracellular | 2.6.1.16 | SPC_3946 or SPC_0693 or SPC_2524 or MetaCyc_GH9O_4792_MONOMER | -
D-glucosamine-6-phosphate aminohydrolase (ketol isomerizing) | H2O + 2-ammonio-2-deoxy-D-glucopyranose 6-phosphate(1-) <=> NH4(+) + beta-D-fructofuranose 6-phosphate(2-) | intracellular | 3.5.99.6 | SPC_0693 or SPC_2524 or SPC_3946 or MetaCyc_GH9O_2855_MONOMER | -
alpha-D-Glucose 6-phosphate ketol-isomerase | beta-D-fructofuranose 6-phosphate(2-) <=> alpha-D-glucose 6-phosphate(2-) | intracellular | 5.3.1.9 | SPC_4282 or MetaCyc_GH9O_5189_MONOMER | -
Protein-N(pai)-phosphohistidine:sugar N(pai)-phosphotransferase | 2 H(+) + alpha-D-glucose 6-phosphate(2-) + Protein histidine <=> D-glucopyranose + Protein N(pi)-phospho-L-histidine | intracellular | 2.7.1.69 | SPC_1226 or SPC_2543 | -
Protein-N(pai)-phosphohistidine:sugar N(pai)-phosphotransferase | 2 H(+) + D-mannopyranose 6-phosphate(2-) + Protein histidine <=> D-mannopyranose + Protein N(pi)-phospho-L-histidine | intracellular | 2.7.1.69 | SPC_1897 or SPC_1898 or SPC_1899 or SPC_3848 or SPC_3849 or SPC_3850 or SPC_3851 or SPC_4673 or SPC_4674 or SPC_4675 or SPC_4676 | -
Protein-N(pai)-phosphohistidine:sugar N(pai)-phosphotransferase | 2 H(+) + N-acetyl-beta-muramate 6-phosphate + Protein histidine <=> N-acetylmuramate + Protein N(pi)-phospho-L-histidine | intracellular | 2.7.1.69 | SPC_1226 | -
Protein-N(pai)-phosphohistidine:sugar N(pai)-phosphotransferase | 2 H(+) + N-acetyl-D-glucosamine 6-phosphate + Protein histidine <=> N-acetyl-D-glucosamine + Protein N(pi)-phospho-L-histidine | intracellular | 2.7.1.69 | SPC_0694 | -
D-Mannitol:NAD+ 2-oxidoreductase | H(+) + N-acetyl-D-glucosamine 6-phosphate + ADP <=> N-acetyl-D-glucosamine + ATP | intracellular | 2.7.1.59 | SPC_2525 | -
chitobiose N-acetylglucosaminohydrolase | N,N'-diacetylchitobiose + H2O <=> 2 N-acetyl-D-glucosamine | intracellular | 3.2.1.52 | SPC_2537 or MetaCyc_GH9O_2310_MONOMER | -
ATP:D-mannose 6-phosphotransferase | H(+) + D-mannopyranose 6-phosphate(2-) + ADP <=> D-mannopyranose + ATP | intracellular | 2.7.1.1, 2.7.1.7 | SPC_1897 or SPC_1898 or SPC_1899 or SPC_3848 or SPC_3849 or SPC_3850 or SPC_3851 or SPC_4673 or SPC_4674 or SPC_4675 or SPC_4676 | -
alpha-D-Glucose 1-phosphate 1,6-phosphomutase | alpha-D-glucose 6-phosphate(2-) <=> alpha-D-glucose 1-phosphate(2-) | intracellular | 5.4.2.10, 5.4.2.2, 5.4.2.5, 5.4.2.6, 5.4.2.8 | SPC_0707 or MetaCyc_GH9O_2836_MONOMER | -
UTP:alpha-D-glucose-1-phosphate uridylyltransferase | H(+) + diphosphate(3-) + UDP-D-glucose(2-) <=> H(+) + UTP (3-) + alpha-D-glucose 1-phosphate(2-) | intracellular | 2.7.7.9 | SPC_1623 or SPC_1977 or MetaCyc_GH9O_930_MONOMER or MetaCyc_GH9O_1487_MONOMER | -
UDP-glucose:alpha-D-galactose-1-phosphate uridylyltransferase | alpha-D-galactose 1-phosphate(2-) + UDP-D-glucose(2-) <=> alpha-D-glucose 1-phosphate(2-) + UDP-alpha-D-galactose | intracellular | 2.7.7.12 | SPC_0771 or MetaCyc_GH9O_2743_MONOMER | -
ATP:alpha-D-glucose-1-phosphate adenylyltransferase | H(+) + ATP + alpha-D-glucose 1-phosphate(2-) <=> diphosphate(3-) + ADP-D-glucose | intracellular | 2.7.7.27 | SPC_3605 or MetaCyc_GH9O_4380_MONOMER | -
GTP:alpha-D-mannose-1-phosphate guanylyltransferase | H(+) + GTP + alpha-D-mannose 1-phosphate(2-) <=> diphosphate(3-) + GDP-alpha-D-mannose | intracellular | 2.7.7.13 | SPC_1616 or SPC_1628 or MetaCyc_GH9O_923_MONOMER | -
GDP-mannose 4,6-hydro-lyase (GDP-4-dehydro-6-deoxy-D-mannose-forming) | H2O + GDP-4-dehydro-6-deoxy-alpha-D-mannose(2-) <=> GDP-alpha-D-mannose | intracellular | 4.2.1.47 | SPC_1612 | -
GDP:D-mannose-1-phosphate guanylyltransferase | H(+) + GDP-alpha-D-mannose + phosphate <=> H(+) + GDP(2-) + alpha-D-mannose 1-phosphate(2-) | intracellular | 2.7.7.22 | SPC_1616 or SPC_1628 | -
D-mannose 6-phosphate 1,6-phosphomutase | alpha-D-mannose 1-phosphate(2-) <=> D-mannopyranose 6-phosphate(2-) | intracellular | 5.4.2.8 | SPC_1617 or SPC_1629 or MetaCyc_GH9O_924_MONOMER | -
D-mannose-6-phosphate aldose-ketose-isomerase | beta-D-fructofuranose 6-phosphate(2-) <=> D-mannopyranose 6-phosphate(2-) | intracellular | 5.3.1.8 | SPC_2264 or MetaCyc_GH9O_1849_MONOMER | -
UTP:N-acetyl-alpha-D-glucosamine-1-phosphate uridylyltransferase | H(+) + diphosphate(3-) + UDP-N-acetyl-alpha-D-glucosamine(2-) <=> H(+) + UTP (3-) + N-acetyl-alpha-D-glucosamine 1-phosphate(2-) | intracellular | 2.7.7.23 | SPC_3947 or MetaCyc_GH9O_4793_MONOMER | -
Acetyl-CoA:D-glucosamine-1-phosphate N-acetyltransferase | H(+) + CoA + N-acetyl-alpha-D-glucosamine 1-phosphate(2-) <=> acetyl-CoA(4-) + alpha-D-glucosamine 1-phosphate(1-) | intracellular | 2.3.1.157 | SPC_3947 or MetaCyc_GH9O_4793_MONOMER | -
acetyl-CoA:D-glucosamine-6-phosphate N-acetyltransferase | H(+) + CoA + N-acetyl-D-glucosamine 6-phosphate <=> acetyl-CoA(4-) + 2-ammonio-2-deoxy-D-glucopyranose 6-phosphate(1-) | intracellular | 2.3.1.4 | SPC_0692 | -
N-Acetyl-D-glucosamine-6-phosphate amidohydrolase | H2O + N-acetyl-D-glucosamine 6-phosphate <=> acetate + 2-ammonio-2-deoxy-D-glucopyranose 6-phosphate(1-) | intracellular | 3.5.1.25 | SPC_0692 or MetaCyc_GH9O_2856_MONOMER | -
D-Glucosamine 1-phosphate 1,6-phosphomutase | alpha-D-glucosamine 1-phosphate(1-) <=> 2-ammonio-2-deoxy-D-glucopyranose 6-phosphate(1-) | intracellular | 5.4.2.10, 5.4.2.2 | SPC_3362 or MetaCyc_GH9O_4098_MONOMER | -
UTP:alpha-D-galactose-1-phosphate uridylyltransferase | H(+) + diphosphate(3-) + UDP-alpha-D-galactose <=> H(+) + UTP (3-) + alpha-D-galactose 1-phosphate(2-) | intracellular | 2.7.7.10 | SPC_0771 or MetaCyc_GH9O_2743_MONOMER | -
ATP:D-galactose 1-phosphotransferase | H(+) + alpha-D-galactose 1-phosphate(2-) + ADP <=> ATP + D-galactopyranose | intracellular | 2.7.1.6 | SPC_0770 | -
UDP-glucose 4-epimerase | UDP-D-glucose(2-) <=> UDP-alpha-D-galactose | intracellular | 5.1.3.2 | SPC_0772 or MetaCyc_GH9O_2742_MONOMER | -
ATP:alpha-D-glucose 6-phosphotransferase | H(+) + alpha-D-glucose 6-phosphate(2-) + ADP <=> ATP + alpha-D-glucose | intracellular | 2.7.1.1, 2.7.1.2 | SPC_1252 | -
Polyphosphate:D-glucose 6-phosphotransferase | an oligophosphate + alpha-D-glucose <=> an oligophosphate + alpha-D-glucose 6-phosphate(2-) | intracellular | 2.7.1.63 | SPC_1252 | -
ATP:D-fructose 6-phosphotransferase | H(+) + ADP + beta-D-fructofuranose 6-phosphate(2-) <=> beta-D-fructofuranose + ATP | intracellular | 2.7.1.1, 2.7.1.4 | SPC_0403 or SPC_4173 | -
UDP-N-acetyl-D-glucosamine 2-epimerase | H2O + UDP-N-acetyl-alpha-D-glucosamine(2-) <=> H(+) + UDP + N-acetyl-alpha-D-mannosamine | intracellular | 3.2.1.-, 3.2.1.183, 5.1.3.14 | SPC_4034 | -
ATP:N-acyl-D-mannosamine 6-phosphotransferase | H(+) + N-acetyl-D-mannosamine-6-phosphate + ADP <=> ATP + N-acetyl-alpha-D-mannosamine | intracellular | 2.7.1.59, 2.7.1.60 | SPC_3406 | -
D-Mannitol:NAD+ 2-oxidoreductase | pyruvate + N-acetyl-alpha-D-mannosamine <=> N-acetylneuraminate | intracellular | 4.1.3.3 | SPC_3409 | -
R07660 | H(+) + UDP-4-deoxy-4-formamido-beta-L-arabinose + (6S)-5,6,7,8-tetrahydrofolate <=> UDP-4-amino-4-deoxy-beta-L-arabinose + 10-formyltetrahydrofolate(2-) | intracellular | 2.1.2.13 | SPC_1412 or MetaCyc_GH9O_680_MONOMER | -
UDP-4-deoxy-4-formamido-L-arabinose:undecaprenyl-phosphate 4-deoxy-4-formamido-L-arabinosyltransferase | UDP-4-deoxy-4-formamido-beta-L-arabinose + ditrans,octacis-undecaprenyl phosphate <=> 4-deoxy-4-formamido-alpha-L-arabinopyranosyl di-trans,octa-cis-undecaprenyl phosphate + UDP | intracellular | 2.4.2.-, 2.7.8.30, 2.7.8.- | SPC_1413 | -
UDP-N-acetyl-D-glucosamine 2-epimerase | UDP-N-acetyl-alpha-D-glucosamine(2-) <=> UDP-N-acetyl-alpha-D-mannosamine | intracellular | 5.1.3.14 | SPC_4034 or MetaCyc_GH9O_4855_MONOMER | -
UDP-N-acetyl-D-glucosamine 4-epimerase | UDP-N-acetyl-alpha-D-glucosamine(2-) <=> UDP-N-acetyl-alpha-D-galactosamine | intracellular | 5.1.3.2, 5.1.3.7 | SPC_4465 | -
Phosphoenolpyruvate:UDP-N-acetyl-D-glucosamine 1-carboxyvinyl-transferase | UDP-N-acetyl-alpha-D-glucosamine(2-) + phosphoenolpyruvate <=> UDP-N-acetyl-3-O-(1-carboxylatovinyl)-alpha-D-glucosamine + phosphate | intracellular | 2.5.1.7 | SPC_3377 or MetaCyc_GH9O_4114_MONOMER | -
N-Acetyl-D-glucosamine 6-phosphate 2-epimerase | N-acetyl-D-glucosamine 6-phosphate <=> N-acetyl-D-mannosamine-6-phosphate | intracellular | 5.1.3.9 | SPC_2620 or SPC_3407 or MetaCyc_GH9O_2408_MONOMER or MetaCyc_GH9O_4151_MONOMER | -
N-acetylmuramate 6-phosphate hydro-lyase (N-acetyl-D-glucosamine 6-phosphate forming) | (R)-lactate + N-acetyl-D-glucosamine 6-phosphate <=> N-acetyl-beta-muramate 6-phosphate + H2O | intracellular | 4.2.1.126 | SPC_1078 or MetaCyc_GH9O_353_MONOMER | -

Subsystem: Amino sugar and nucleotide sugar metabolism